Pathway: 2-Oxocarboxylic acid metabolism - Podospora bellae-mahoneyi
KEGG pathway pbel01210
Organism: Podospora bellae-mahoneyi (Eukaryotes > Fungi > Ascomycetes > Sordariomycetes)
Projected from a reference pathway through KEGG orthologs, so not all of it need apply to this organism.
Only part of this genome's gene assignments is listed here.
Class: Pathway map

Valine/isoleucine biosynthesis, pyruvate => valine / 2-oxobutanoate => isoleucine (module M00019, complete in this genome)
1. Pyruvate => (S)-2-Acetolactate. (S)-2-Acetolactate + CO2 <=> 2 Pyruvate (R00226, EC 2.2.1.6). Catalysed by acetolactate synthase I/II/III large subunit: ILV2 (QC761_303200); acetolactate synthase I/III small subunit: ILV6 (QC761_306450).
2. (S)-2-Acetolactate <=> 3-Hydroxy-3-methyl-2-oxobutanoic acid (R05071, EC 1.1.1.86). Catalysed by ketol-acid reductoisomerase: ILV5 (QC761_201050).
3. 3-Hydroxy-3-methyl-2-oxobutanoic acid => (R)-2,3-Dihydroxy-3-methylbutanoate. (R)-2,3-Dihydroxy-3-methylbutanoate + NADP+ <=> 3-Hydroxy-3-methyl-2-oxobutanoic acid + NADPH + H+ (R04440, EC 1.1.1.86). Catalysed by ketol-acid reductoisomerase: ILV5.
* Alternative to steps 2-3: (S)-2-Acetolactate => (R)-2,3-Dihydroxy-3-methylbutanoate. (R)-2,3-Dihydroxy-3-methylbutanoate + NADP+ <=> (S)-2-Acetolactate + NADPH + H+ (R04439, EC 1.1.1.86). Catalysed by ketol-acid reductoisomerase: ILV5.
4. (R)-2,3-Dihydroxy-3-methylbutanoate => 3-Methyl-2-oxobutanoic acid. (R)-2,3-Dihydroxy-3-methylbutanoate <=> 3-Methyl-2-oxobutanoic acid + H2O (R04441, EC 4.2.1.9). Catalysed by dihydroxy-acid dehydratase: ILV3 (QC761_0035270), QC761_0113210.
5. 3-Methyl-2-oxobutanoic acid <=> L-Valine. L-Valine + 2-Oxoglutarate <=> 3-Methyl-2-oxobutanoic acid + L-Glutamate (R01214, EC 2.6.1.42). Catalysed by branched-chain amino acid aminotransferase: QC761_105690, QC761_209970, BAT2 (QC761_408600).
6. New starting compound: 2-Oxobutanoate => (S)-2-Aceto-2-hydroxybutanoate. Pyruvate + 2-Oxobutanoate <=> (S)-2-Aceto-2-hydroxybutanoate + CO2 (R08648, EC 2.2.1.6). Catalysed by acetolactate synthase I/II/III large subunit: ILV2; acetolactate synthase I/III small subunit: ILV6.
7. (S)-2-Aceto-2-hydroxybutanoate <=> (R)-3-Hydroxy-3-methyl-2-oxopentanoate (R05069, EC 1.1.1.86). Catalysed by ketol-acid reductoisomerase: ILV5.
8. (R)-3-Hydroxy-3-methyl-2-oxopentanoate => (R)-2,3-Dihydroxy-3-methylpentanoate. (R)-2,3-Dihydroxy-3-methylpentanoate + NADP+ <=> (R)-3-Hydroxy-3-methyl-2-oxopentanoate + NADPH + H+ (R05068, EC 1.1.1.86). Catalysed by ketol-acid reductoisomerase: ILV5.
9. (R)-2,3-Dihydroxy-3-methylpentanoate => (S)-3-Methyl-2-oxopentanoic acid. (R)-2,3-Dihydroxy-3-methylpentanoate <=> (S)-3-Methyl-2-oxopentanoic acid + H2O (R05070, EC 4.2.1.9). Catalysed by dihydroxy-acid dehydratase: ILV3, QC761_0113210.
10. (S)-3-Methyl-2-oxopentanoic acid <=> L-Isoleucine. L-Isoleucine + 2-Oxoglutarate <=> (S)-3-Methyl-2-oxopentanoic acid + L-Glutamate (R02199, EC 2.6.1.42). Catalysed by branched-chain amino acid aminotransferase: QC761_105690, QC761_209970, BAT2.

Citrate cycle, first carbon oxidation, oxaloacetate => 2-oxoglutarate (module M00010, complete in this genome)
1. Oxaloacetate + Acetyl-CoA => Citrate. Citrate + CoA <=> Acetyl-CoA + H2O + Oxaloacetate (R00351, EC 2.3.3.1, 2.3.3.5). Catalysed by citrate synthase: CIT1 (QC761_306780), QC761_404230, CIT3 (QC761_610000).
2. Citrate => Isocitrate. Citrate <=> cis-Aconitate + H2O (R01325, EC 4.2.1.3). Catalysed by aconitate hydratase: ACO1 (QC761_505970). Then: Isocitrate <=> cis-Aconitate + H2O (R01900, EC 4.2.1.3). Catalysed by aconitate hydratase: ACO1. Alternatively: Citrate <=> Isocitrate (R01324, EC 4.2.1.3). Catalysed by aconitate hydratase: ACO1.
3. Isocitrate => 2-Oxoglutarate. Isocitrate + NADP+ <=> Oxalosuccinate + NADPH + H+ (R01899, EC 1.1.1.42). Catalysed by isocitrate dehydrogenase: IDP2 (QC761_403040). Then: Oxalosuccinate <=> 2-Oxoglutarate + CO2 (R00268, EC 1.1.1.42). Catalysed by isocitrate dehydrogenase: IDP2. Alternatively: Isocitrate + NADP+ <=> 2-Oxoglutarate + CO2 + NADPH + H+ (R00267, EC 1.1.1.42). Catalysed by isocitrate dehydrogenase: IDP2. Alternatively: Isocitrate + NAD+ <=> 2-Oxoglutarate + CO2 + NADH + H+ (R00709, EC 1.1.1.41). Catalysed by isocitrate dehydrogenase (NAD+): IDH1 (QC761_105850), IDH2 (QC761_602730).

Ornithine biosynthesis, glutamate => ornithine (module M00028, complete in this genome)
1. L-Glutamate => N-Acetyl-L-glutamate. Acetyl-CoA + L-Glutamate <=> CoA + N-Acetyl-L-glutamate (R00259, EC 2.3.1.1). Catalysed by amino-acid N-acetyltransferase: ARG2 (QC761_603620); glutamate N-acetyltransferase / amino-acid N-acetyltransferase: ECM42 (QC761_202830).
2. N-Acetyl-L-glutamate => N-Acetyl-L-glutamate 5-phosphate. ATP + N-Acetyl-L-glutamate <=> ADP + N-Acetyl-L-glutamate 5-phosphate (R02649, EC 2.7.2.8). Catalysed by N-acetyl-gamma-glutamyl-phosphate reductase / acetylglutamate kinase: ARG6 (QC761_114630).
3. N-Acetyl-L-glutamate 5-phosphate => N-Acetyl-L-glutamate 5-semialdehyde. N-Acetyl-L-glutamate 5-semialdehyde + Orthophosphate + NADP+ <=> N-Acetyl-L-glutamate 5-phosphate + NADPH + H+ (R03443, EC 1.2.1.38). Catalysed by N-acetyl-gamma-glutamyl-phosphate reductase / acetylglutamate kinase: ARG6.
4. N-Acetyl-L-glutamate 5-semialdehyde => N-Acetylornithine. N-Acetylornithine + 2-Oxoglutarate <=> N-Acetyl-L-glutamate 5-semialdehyde + L-Glutamate (R02283, EC 2.6.1.11). Catalysed by acetylornithine aminotransferase: ARG8 (QC761_309430).
5. N-Acetylornithine => L-Ornithine. N-Acetylornithine + H2O <=> Acetate + L-Ornithine (R00669, EC 3.5.1.16). Catalysed by acetylornithine deacetylase: QC761_0078440. Alternatively: N-Acetylornithine + L-Glutamate <=> L-Ornithine + N-Acetyl-L-glutamate (R02282, EC 2.3.1.35). Catalysed by glutamate N-acetyltransferase / amino-acid N-acetyltransferase: ECM42.

Lysine biosynthesis, 2-oxoglutarate => 2-oxoadipate (module M00433, complete in this genome)
1. 2-Oxoglutarate + Acetyl-CoA => (R)-2-Hydroxybutane-1,2,4-tricarboxylate. Acetyl-CoA + H2O + 2-Oxoglutarate <=> (R)-2-Hydroxybutane-1,2,4-tricarboxylate + CoA (R00271, EC 2.3.3.14). Catalysed by homocitrate synthase: LYS21 (QC761_404040).
2. (R)-2-Hydroxybutane-1,2,4-tricarboxylate => (Z)-But-1-ene-1,2,4-tricarboxylate. (R)-2-Hydroxybutane-1,2,4-tricarboxylate <=> (Z)-But-1-ene-1,2,4-tricarboxylate + H2O (R03444, EC 4.2.1.-). Catalysed by homoaconitase: ACO2 (QC761_212390).
3. (Z)-But-1-ene-1,2,4-tricarboxylate => Homoisocitrate. Homoisocitrate <=> (Z)-But-1-ene-1,2,4-tricarboxylate + H2O (R04371, EC 4.2.1.36). Catalysed by homoaconitate hydratase: LYS4 (QC761_206510).
4. Homoisocitrate => 2-Oxoadipate. Homoisocitrate + NAD+ <=> 2-Oxoadipate + CO2 + NADH + H+ (R01934, EC 1.1.1.87). Catalysed by homoisocitrate dehydrogenase: LYS12 (QC761_106340).

Leucine biosynthesis, 2-oxoisovalerate => 2-oxoisocaproate (module M00432, complete in this genome)
1. 3-Methyl-2-oxobutanoic acid + Acetyl-CoA => alpha-Isopropylmalate. alpha-Isopropylmalate + CoA <=> Acetyl-CoA + 3-Methyl-2-oxobutanoic acid + H2O (R01213, EC 2.3.3.13). Catalysed by 2-isopropylmalate synthase: QC761_0024740, LEU4 (QC761_119640).
2. alpha-Isopropylmalate => (2R,3S)-3-Isopropylmalate. alpha-Isopropylmalate <=> 2-Isopropylmaleate + H2O (R03968, EC 4.2.1.33). Catalysed by 3-isopropylmalate dehydratase: LEU1 (QC761_303650). Then: (2R,3S)-3-Isopropylmalate <=> 2-Isopropylmaleate + H2O (R04001, EC 4.2.1.33). Catalysed by 3-isopropylmalate dehydratase: LEU1.
3. (2R,3S)-3-Isopropylmalate => 4-Methyl-2-oxopentanoate. (2R,3S)-3-Isopropylmalate + NAD+ <=> (2S)-2-Isopropyl-3-oxosuccinate + NADH + H+ (R04426, EC 1.1.1.85). Catalysed by 3-isopropylmalate dehydrogenase: LEU2 (QC761_708770). Then: 4-Methyl-2-oxopentanoate + CO2 <=> (2S)-2-Isopropyl-3-oxosuccinate (R01652). Non-enzymatic.

Further reactions
* D-erythro-3-Methylmalate => 2-Oxobutanoate. 2-Oxobutanoate + CO2 + NADH + H+ <=> D-erythro-3-Methylmalate + NAD+ (R00994, EC 1.1.1.85). Catalysed by 3-isopropylmalate dehydrogenase: LEU2.
* L-Aspartate => 4-Phospho-L-aspartate. ATP + L-Aspartate <=> ADP + 4-Phospho-L-aspartate (R00480, EC 2.7.2.4). Catalysed by aspartate kinase: QC761_209650.
* 4-Phospho-L-aspartate => L-Aspartate 4-semialdehyde. L-Aspartate 4-semialdehyde + Orthophosphate + NADP+ <=> 4-Phospho-L-aspartate + NADPH + H+ (R02291, EC 1.2.1.11). Catalysed by aspartate-semialdehyde dehydrogenase: HOM2 (QC761_114990).
* 2-Oxoglutarate <=> L-Glutamate. L-Alanine + 2-Oxoglutarate <=> Pyruvate + L-Glutamate (R00258, EC 2.6.1.2). Catalysed by alanine transaminase: ALT1 (QC761_406720).
* Links 2-Oxoglutarate + L-Phenylalanine and L-Glutamate + Phenylpyruvate. L-Phenylalanine + 2-Oxoglutarate <=> Phenylpyruvate + L-Glutamate (R00694, EC 2.6.1.1, 2.6.1.5, 2.6.1.57). Catalysed by aromatic amino acid aminotransferase I / 2-aminoadipate transaminase: ARO8_2 (QC761_109500); aspartate aminotransferase, cytoplasmic: aat2 (QC761_301780); aspartate aminotransferase, mitochondrial: AAT1 (QC761_311290).
* Links 2-Oxoglutarate + L-Tyrosine and L-Glutamate + 3-(4-Hydroxyphenyl)pyruvate. L-Tyrosine + 2-Oxoglutarate <=> 3-(4-Hydroxyphenyl)pyruvate + L-Glutamate (R00734, EC 2.6.1.1, 2.6.1.5, 2.6.1.57). Catalysed by aromatic amino acid aminotransferase I / 2-aminoadipate transaminase: ARO8_2; aspartate aminotransferase, cytoplasmic: aat2; aspartate aminotransferase, mitochondrial: AAT1.
* 2-Oxoglutarate => Succinyl-CoA. 2-Oxoglutarate + CoA + NAD+ <=> Succinyl-CoA + CO2 + NADH + H+ (R08549, EC 1.2.1.105). Catalysed by 2-oxoglutarate dehydrogenase E1 component: KGD1 (QC761_605560); dihydrolipoyl dehydrogenase: LPD1 (QC761_505810); 2-oxoglutarate dehydrogenase E2 component (dihydrolipoamide succinyltransferase): KGD2 (QC761_505370).
* Homoisocitrate => Oxaloglutarate. Homoisocitrate + NAD+ <=> Oxaloglutarate + NADH + H+ (R04862, EC 1.1.1.87). Catalysed by homoisocitrate dehydrogenase: LYS12.
* Oxaloglutarate => 2-Oxoadipate. Oxaloglutarate <=> 2-Oxoadipate + CO2 (R01936, EC 1.1.1.87). Catalysed by homoisocitrate dehydrogenase: LYS12.
* 2-Oxoadipate => Glutaryl-CoA. 2-Oxoadipate + CoA + NAD+ <=> Glutaryl-CoA + CO2 + NADH + H+ (R01933, EC 1.2.1.-). Catalysed by dihydrolipoyl dehydrogenase: LPD1; 2-oxoglutarate dehydrogenase E2 component (dihydrolipoamide succinyltransferase): KGD2.
* 2-Oxoadipate <=> L-2-Aminoadipate. L-2-Aminoadipate + 2-Oxoglutarate <=> 2-Oxoadipate + L-Glutamate (R01939, EC 2.6.1.39). Catalysed by aromatic amino acid aminotransferase I / 2-aminoadipate transaminase: ARO8_2.
* Pyruvate => Acetyl-CoA. Pyruvate + CoA + NAD+ <=> Acetyl-CoA + CO2 + NADH + H+ (R00209, EC 1.2.1.104). Catalysed by pyruvate dehydrogenase E1 component subunit alpha: PDA1_2 (QC761_0110260); pyruvate dehydrogenase E1 component subunit beta: PDB1 (QC761_115800); dihydrolipoyl dehydrogenase: LPD1; pyruvate dehydrogenase E2 component (dihydrolipoyllysine-residue acetyltransferase): LAT1 (QC761_302310).
* 3-Methyl-2-oxobutanoic acid => 2-Methylpropanoyl-CoA. 3-Methyl-2-oxobutanoic acid + CoA + NAD+ <=> 2-Methylpropanoyl-CoA + CO2 + NADH + H+ (R01210, EC 1.2.1.25). Catalysed by 2-oxoisovalerate dehydrogenase E1 component subunit alpha: QC761_406250; 2-oxoisovalerate dehydrogenase E1 component subunit beta: QC761_408840; dihydrolipoyl dehydrogenase: LPD1; 2-oxoisovalerate dehydrogenase E2 component (dihydrolipoyl transacylase): QC761_0015180.
* 2-Oxobutanoate <=> (S)-2-Aminobutanoate. (S)-2-Aminobutanoate + 2-Oxoglutarate <=> 2-Oxobutanoate + L-Glutamate (R10991, EC 2.6.1.42). Catalysed by branched-chain amino acid aminotransferase: QC761_105690, QC761_209970, BAT2.
* (S)-3-Methyl-2-oxopentanoic acid => (S)-2-Methylbutanoyl-CoA. (S)-3-Methyl-2-oxopentanoic acid + CoA + NAD+ <=> (S)-2-Methylbutanoyl-CoA + CO2 + NADH + H+ (R03171, EC 1.2.1.25). Catalysed by 2-oxoisovalerate dehydrogenase E1 component subunit alpha: QC761_406250; 2-oxoisovalerate dehydrogenase E1 component subunit beta: QC761_408840; dihydrolipoyl dehydrogenase: LPD1; 2-oxoisovalerate dehydrogenase E2 component (dihydrolipoyl transacylase): QC761_0015180.
* Oxaloacetate <=> L-Aspartate. L-Aspartate + 2-Oxoglutarate <=> Oxaloacetate + L-Glutamate (R00355, EC 2.6.1.1). Catalysed by aspartate aminotransferase, cytoplasmic: aat2; aspartate aminotransferase, mitochondrial: AAT1.
* alpha-Isopropylmalate => (2R,3S)-3-Isopropylmalate. (2R,3S)-3-Isopropylmalate <=> alpha-Isopropylmalate (R10170, EC 4.2.1.33). Catalysed by 3-isopropylmalate dehydratase: LEU1.
* (2R,3S)-3-Isopropylmalate => 4-Methyl-2-oxopentanoate. (2R,3S)-3-Isopropylmalate + NAD+ <=> 4-Methyl-2-oxopentanoate + CO2 + NADH + H+ (R10052, EC 1.1.1.85). Catalysed by 3-isopropylmalate dehydrogenase: LEU2.
* 4-Methyl-2-oxopentanoate <=> L-Leucine. L-Leucine + 2-Oxoglutarate <=> 4-Methyl-2-oxopentanoate + L-Glutamate (R01090, EC 2.6.1.42). Catalysed by branched-chain amino acid aminotransferase: QC761_105690, QC761_209970, BAT2.
* 4-Methyl-2-oxopentanoate => 3-Methylbutanoyl-CoA. 4-Methyl-2-oxopentanoate + CoA + NAD+ <=> 3-Methylbutanoyl-CoA + CO2 + NADH + H+ (R01651, EC 1.2.1.25). Catalysed by 2-oxoisovalerate dehydrogenase E1 component subunit alpha: QC761_406250; 2-oxoisovalerate dehydrogenase E1 component subunit beta: QC761_408840; dihydrolipoyl dehydrogenase: LPD1; 2-oxoisovalerate dehydrogenase E2 component (dihydrolipoyl transacylase): QC761_0015180.
* L-Alanine <=> Pyruvate. L-Alanine + Glyoxylate <=> Pyruvate + Glycine (R00369, EC 2.6.1.44). Catalysed by alanine-glyoxylate transaminase / serine-glyoxylate transaminase / serine-pyruvate transaminase: QC761_308220.
* Links 2-Oxo-5-methylthiopentanoic acid and Homomethionine. 2-Oxo-5-methylthiopentanoic acid + L-Amino acid <=> Homomethionine + 2-Oxo acid (R08622, EC 2.6.1.-). Catalysed by branched-chain amino acid aminotransferase: QC761_105690, QC761_209970, BAT2.
* Links 2-Oxo-6-methylthiohexanoic acid and Dihomomethionine. 2-Oxo-6-methylthiohexanoic acid + L-Amino acid <=> Dihomomethionine + 2-Oxo acid (R08626, EC 2.6.1.-). Catalysed by branched-chain amino acid aminotransferase: QC761_105690, QC761_209970, BAT2.

Modules complete in this genome
* Valine/isoleucine biosynthesis, pyruvate => valine / 2-oxobutanoate => isoleucine (M00019)
* Ornithine biosynthesis, glutamate => ornithine (M00028)
* Citrate cycle, first carbon oxidation, oxaloacetate => 2-oxoglutarate (M00010)
* Citrate cycle, second carbon oxidation, 2-oxoglutarate => oxaloacetate (M00011)
* Lysine biosynthesis, 2-oxoglutarate => 2-oxoadipate (M00433)
* Leucine biosynthesis, 2-oxoisovalerate => 2-oxoisocaproate (M00432)
* Pyruvate oxidation, pyruvate => acetyl-CoA (M00307)
